Acarbose and validamycin biosynthesis - Listeria monocytogenes Finland 1998
KEGG pathway lms00525
Organism: Listeria monocytogenes Finland 1998 (Prokaryotes > Bacteria > Bacilli > Listeria)
Derived from the reference map by orthology, which does not show that the pathway is active here.
Class: Metabolism > Biosynthesis of other secondary metabolites

## Reactions
  D-Glucose 1-phosphate => dTDP-glucose. dTTP + D-Glucose 1-phosphate <=> Diphosphate + dTDP-glucose (R02328, EC 2.7.7.24). Catalysed by glucose-1-phosphate thymidylyltransferase: LMLG_2304.
  dTDP-glucose => dTDP-4-oxo-6-deoxy-D-glucose. dTDP-glucose <=> dTDP-4-oxo-6-deoxy-D-glucose + H2O (R06513, EC 4.2.1.46). Catalysed by dTDP-glucose 4,6-dehydratase: LMLG_2302.
